Pathway: Monobactam biosynthesis - Staphylococcus aureus 502A
KEGG pathway saud00261
Organism: Staphylococcus aureus 502A (Prokaryotes > Bacteria > Bacilli > Staphylococcus)
Genes are placed on KEGG's reference pathway by orthology. The organism may not use every step.
Class: Metabolism > Biosynthesis of other secondary metabolites

Monobactams are beta-lactam antibiotics containing a monocyclic beta-lactam nucleus, which is structurally different from penicillin and cephalosporin core structures with another fused ring. This diagram shows biosynthesis of nocardicin A, a naturally occurring monobactam, via the pentapeptide formed by condensation of L-4-hydroxyphenylglycine (L-pHPG), L-arginine and L-serine. Other naturally occurring monobactams are also shown but the biosynthetic pathway is not yet fully characterized. Sulfazecin and other 3-aminomonobactamic acid derivatives are derived from serine or threonine, and tabtoxinine-beta-lactam is a phytotoxin. Aztreonam, a synthetic monobactam originally isolated as SQ 26,180 from Chromobacterium violaceum, is the first clinically used monobactam.

## Reactions
- L-Aspartate => 4-Phospho-L-aspartate. ATP + L-Aspartate <=> ADP + 4-Phospho-L-aspartate (R00480, EC 2.7.2.4). Catalysed by aspartate kinase: CH52_12100, CH52_12430.
- Pyruvate + L-Aspartate 4-semialdehyde => (2S,4S)-4-Hydroxy-2,3,4,5-tetrahydrodipicolinate. L-Aspartate 4-semialdehyde + Pyruvate <=> (2S,4S)-4-Hydroxy-2,3,4,5-tetrahydrodipicolinate + H2O (R10147, EC 4.3.3.7). Catalysed by 4-hydroxy-tetrahydrodipicolinate synthase: CH52_12090.
- (2S,4S)-4-Hydroxy-2,3,4,5-tetrahydrodipicolinate => 2,3,4,5-Tetrahydrodipicolinate. 2,3,4,5-Tetrahydrodipicolinate + NAD+ + H2O <=> (2S,4S)-4-Hydroxy-2,3,4,5-tetrahydrodipicolinate + NADH + H+ (R04198, EC 1.17.1.8). Catalysed by 4-hydroxy-tetrahydrodipicolinate reductase: CH52_12085.
- (2S,4S)-4-Hydroxy-2,3,4,5-tetrahydrodipicolinate => 2,3,4,5-Tetrahydrodipicolinate. 2,3,4,5-Tetrahydrodipicolinate + NADP+ + H2O <=> (2S,4S)-4-Hydroxy-2,3,4,5-tetrahydrodipicolinate + NADPH + H+ (R04199, EC 1.17.1.8). Catalysed by 4-hydroxy-tetrahydrodipicolinate reductase: CH52_12085.

## Other genes on the map
- CH52_12095: aspartate-semialdehyde dehydrogenase [K00133; EC 1.2.1.11]
